# De Novo Triacylglycerol Biosynthesis TG(14:1(9Z)/22:2(13Z,16Z)/20:4(8Z,11Z,14Z,17Z)) (SMP0021016, PW021891)

Organism: Homo sapiens
Category: Metabolite Pathway / Metabolic

## Reactions
1. NADH + Dihydroxyacetone phosphate + Hydrogen Ion => NAD + Glycerol 3-phosphate; catalysed by Glycerol-3-phosphate dehydrogenase [NAD(+)], cytoplasmic (GPD1)
2. Myristoleoyl-CoA + Glycerol 3-phosphate => Coenzyme A + LPA(14:1(9Z)/0:0); catalysed by Glycerol-3-phosphate acyltransferase 1, mitochondrial (GPAM)
3. LPA(14:1(9Z)/0:0) + Docosadienoyl-CoA => Coenzyme A + PA(14:1(9Z)/22:2(13Z,16Z)); catalysed by 1-acyl-sn-glycerol-3-phosphate acyltransferase alpha (AGPAT1)
4. PA(14:1(9Z)/22:2(13Z,16Z)) + Water => DG(14:1(9Z)/22:2(13Z,16Z)/0:0) + Phosphate; catalysed by Phosphatidate phosphatase LPIN1 (LPIN1)
5. DG(14:1(9Z)/22:2(13Z,16Z)/0:0) + Eicosatetraenoyl-CoA => Coenzyme A + TG(14:1(9Z)/22:2(13Z,16Z)/20:4(8Z,11Z,14Z,17Z)); catalysed by Diacylglycerol O-acyltransferase 1 (DGAT1)

## Linked pathways
Glycolysis via Dihydroxyacetone phosphate

## Proteins
Glycerol-3-phosphate acyltransferase 1, mitochondrial (GPAM, Q9HCL2); Glycerol-3-phosphate dehydrogenase [NAD(+)], cytoplasmic (GPD1, P21695); 1-acyl-sn-glycerol-3-phosphate acyltransferase alpha (AGPAT1, Q99943); Diacylglycerol O-acyltransferase 1 (DGAT1, O75907); Phosphatidate phosphatase LPIN1 (LPIN1, Q14693)

## Metabolites
Coenzyme A; DG(14:1(9Z)/22:2(13Z,16Z)/0:0); Dihydroxyacetone phosphate; Docosadienoyl-CoA; Eicosatetraenoyl-CoA; Glycerol 3-phosphate; Hydrogen Ion; LPA(14:1(9Z)/0:0); Myristoleoyl-CoA; NAD; NADH; PA(14:1(9Z)/22:2(13Z,16Z)); Phosphate; TG(14:1(9Z)/22:2(13Z,16Z)/20:4(8Z,11Z,14Z,17Z)); Water

## Description
A triglyceride (TG, triacylglycerol, TAG, or triacylglyceride) is an ester derived from glycerol and three fatty acids. Triglycerides are the main constituents of body fat in humans and other animals, as well as vegetable fat. They are also present in the blood to enable the bidirectional transference of adipose fat and blood glucose from the liver, and are a major component of human skin oils. (Wikipedia) De novo biosynthesis of triglycerides is also known as the phosphatidic acid pathway, and it is mainly associated with the liver and adipose tissue. All membrane-localized enzymes are coloured dark green in the image. First, dihydroxyacetone phosphate (or glycerone phosphate) from glycolysis is used by the cytosolic enzyme glycerol-3-phosphate dehydrogenase [NAD(+)] to synthesize sn-glycerol 3-phosphate. Second, the mitochondrial outer membrane enzyme glycerol-3-phosphate acyltransferase esterifies an acyl-group to the sn-1 position of sn-glycerol 3-phosphate to form 1-acyl-sn-glycerol 3-phosphate (lysophosphatidic acid or LPA). The next three steps are localized to the endoplasmic reticulum membrane. The enzyme 1-acyl-sn-glycerol-3-phosphate acyltransferase converts LPA into phosphatidic acid (1,2-diacyl-sn-glycerol 3-phosphate) by esterifying an acyl-group to the sn-2 position of the glycerol backbone. Next, magnesium-dependent phosphatidate phosphatase catalyzes the conversion of phosphatidic acid into diacylglycerol. Last, the enzyme diacylglycerol O-acyltransferase synthesizes triacylglycerol from diacylglycerol and a fatty acyl-CoA.

## References
PMID 18238778, PMID 21873652, PMID 16214399, PMID 8944226, PMID 24549054, PMID 7772607, PMID 14702039, PMID 17974005